# Biosynthesis of cofactors - Caldinitratiruptor microaerophilus
KEGG pathway cmic01240
Organism: Caldinitratiruptor microaerophilus (Prokaryotes > Bacteria > Clostridia > Caldinitratiruptor)
Projected from a reference pathway through KEGG orthologs, so not all of it need apply to this organism.
Class: Pathway map

Pyrimidine ribonucleotide biosynthesis, UMP => UDP/UTP,CDP/CTP (module M00052, complete in this genome)
Step 1: UMP <=> UDP. ATP + UMP <=> ADP + UDP (R00158, EC 2.7.4.22). Catalysed by uridylate kinase: pyrH (caldi_04690).
Step 2: UDP <=> UTP. ATP + UDP <=> ADP + UTP (R00156, EC 2.7.4.6). Catalysed by nucleoside-diphosphate kinase: caldi_11730.
Step 3: UTP => CTP. ATP + UTP + Ammonia <=> ADP + Orthophosphate + CTP (R00571, EC 6.3.4.2). Catalysed by CTP synthase: pyrG (caldi_28880). Alternatively: ATP + UTP + L-Glutamine + H2O <=> ADP + Orthophosphate + CTP + L-Glutamate (R00573, EC 6.3.4.2). Catalysed by CTP synthase: pyrG.
Step 4: CTP <=> CDP. ATP + CDP <=> ADP + CTP (R00570, EC 2.7.4.6). Catalysed by nucleoside-diphosphate kinase: caldi_11730.

Coenzyme A biosynthesis, pantothenate => CoA (module M00120, complete in this genome)
Step 1: Pantothenate => D-4'-Phosphopantothenate. ATP + Pantothenate <=> ADP + D-4'-Phosphopantothenate (R03018, EC 2.7.1.33). Catalysed by type III pantothenate kinase: coaX_1 (caldi_31570), coaX_2 (caldi_31580).
Step 2: D-4'-Phosphopantothenate => (R)-4'-Phosphopantothenoyl-L-cysteine. CTP + D-4'-Phosphopantothenate + L-Cysteine <=> CMP + Diphosphate + (R)-4'-Phosphopantothenoyl-L-cysteine (R04231, EC 6.3.2.5). Catalysed by phosphopantothenoylcysteine decarboxylase / phosphopantothenate---cysteine ligase: coaBC (caldi_17500).
Step 3: (R)-4'-Phosphopantothenoyl-L-cysteine => Pantetheine 4'-phosphate. (R)-4'-Phosphopantothenoyl-L-cysteine <=> Pantetheine 4'-phosphate + CO2 (R03269, EC 4.1.1.36). Catalysed by phosphopantothenoylcysteine decarboxylase / phosphopantothenate---cysteine ligase: coaBC.
Step 4: Pantetheine 4'-phosphate => Dephospho-CoA. ATP + Pantetheine 4'-phosphate <=> Diphosphate + Dephospho-CoA (R03035, EC 2.7.7.3). Catalysed by pantetheine-phosphate adenylyltransferase: coaD (caldi_17110).
Step 5: Dephospho-CoA => CoA. ATP + Dephospho-CoA <=> ADP + CoA (R00130, EC 2.7.1.24). Catalysed by dephospho-CoA kinase: coaE (caldi_21050).

Molybdenum cofactor biosynthesis, GTP => molybdenum cofactor (module M00880, complete in this genome)
Step 1: GTP => (8S)-3',8-Cyclo-7,8-dihydroguanosine 5'-triphosphate. GTP + S-Adenosyl-L-methionine + Reduced acceptor <=> (8S)-3',8-Cyclo-7,8-dihydroguanosine 5'-triphosphate + 5'-Deoxyadenosine + L-Methionine + Acceptor (R09394, EC 4.1.99.22). Catalysed by GTP 3',8-cyclase: moaA (caldi_24210).
Step 2: (8S)-3',8-Cyclo-7,8-dihydroguanosine 5'-triphosphate => Precursor Z. (8S)-3',8-Cyclo-7,8-dihydroguanosine 5'-triphosphate + H2O <=> Precursor Z + Diphosphate (R11372, EC 4.6.1.17). Catalysed by cyclic pyranopterin monophosphate synthase: moaC (caldi_24190).
Step 3: Precursor Z => Molybdopterin. Precursor Z + 2 Thiocarboxy-[sulfur-carrier protein] <=> Molybdopterin + 2 Sulfur-carrier protein (R09395, EC 2.8.1.12). Catalysed by molybdopterin synthase catalytic subunit: caldi_31590.
Step 4: Molybdopterin => Adenylated molybdopterin. ATP + Molybdopterin <=> Diphosphate + Adenylated molybdopterin (R09726, EC 2.7.7.75). Catalysed by molybdopterin adenylyltransferase: caldi_05520.
Step 5: Adenylated molybdopterin => Molybdoenzyme molybdenum cofactor. Adenylated molybdopterin + Molybdate <=> Molybdoenzyme molybdenum cofactor + AMP + H2O (R09735, EC 2.10.1.1). Catalysed by molybdopterin molybdotransferase: caldi_24220, caldi_24230.

Adenine ribonucleotide biosynthesis, IMP => ADP,ATP (module M00049, complete in this genome)
Step 1: IMP => N6-(1,2-Dicarboxyethyl)-AMP. GTP + IMP + L-Aspartate <=> GDP + Orthophosphate + N6-(1,2-Dicarboxyethyl)-AMP (R01135, EC 6.3.4.4). Catalysed by adenylosuccinate synthase: purA (caldi_29320).
Step 2: N6-(1,2-Dicarboxyethyl)-AMP => AMP. N6-(1,2-Dicarboxyethyl)-AMP <=> Fumarate + AMP (R01083, EC 4.3.2.2). Catalysed by adenylosuccinate lyase: purB (caldi_23780).
Step 3: AMP => ADP. ATP + AMP <=> 2 ADP (R00127, EC 2.7.4.3). Catalysed by adenylate kinase: caldi_33310.
Step 4: ADP => ATP. ATP + NDP <=> ADP + Nucleoside triphosphate (R00331, EC 2.7.4.6). Catalysed by nucleoside-diphosphate kinase: caldi_11730.

C1-unit interconversion, prokaryotes (module M00140, complete in this genome)
Step 1: Tetrahydrofolate => 5,10-Methylenetetrahydrofolate. 5,10-Methylenetetrahydrofolate + Glycine + H2O <=> Tetrahydrofolate + L-Serine (R00945, EC 2.1.2.1). Catalysed by glycine hydroxymethyltransferase: glyA (caldi_13260).
Step 2: 5,10-Methylenetetrahydrofolate <=> 5,10-Methenyltetrahydrofolate. 5,10-Methylenetetrahydrofolate + NADP+ <=> 5,10-Methenyltetrahydrofolate + NADPH (R01220, EC 1.5.1.5). Catalysed by methylenetetrahydrofolate/methylenetetrahydromethanopterin dehydrogenase (NADP+): mtdA (caldi_15590); methylenetetrahydrofolate dehydrogenase (NADP+) / methenyltetrahydrofolate cyclohydrolase: folD (caldi_09730).
Step 3: 5,10-Methenyltetrahydrofolate <=> 10-Formyltetrahydrofolate. 5,10-Methenyltetrahydrofolate + H2O <=> 10-Formyltetrahydrofolate + H+ (R01655, EC 3.5.4.9). Catalysed by methylenetetrahydrofolate dehydrogenase (NADP+) / methenyltetrahydrofolate cyclohydrolase: folD.
Step 4: 10-Formyltetrahydrofolate => Tetrahydrofolate. Tetrahydrofolate + Formate + ATP <=> ADP + Orthophosphate + 10-Formyltetrahydrofolate (R00943, EC 6.3.4.3). Catalysed by formate--tetrahydrofolate ligase: fhs (caldi_31490).

Cobalamin biosynthesis, anaerobic, uroporphyrinogen III => sirohydrochlorin => cobyrinate a,c-diamide (module M00924, partly present)
Step 1: Uroporphyrinogen III => Precorrin 2. 2 S-Adenosyl-L-methionine + Uroporphyrinogen III <=> 2 S-Adenosyl-L-homocysteine + Precorrin 2 (R03194, EC 2.1.1.107). Catalysed by uroporphyrin-III C-methyltransferase: caldi_26430.
Step 2: Precorrin 2 => Sirohydrochlorin. Precorrin 2 + NAD+ <=> Sirohydrochlorin + NADH + H+ (R03947, EC 1.3.1.76). Catalysed by precorrin-2 dehydrogenase: caldi_26440.
Step 3: Sirohydrochlorin => Cobalt-sirohydrochlorin. Sirohydrochlorin + Cobalt ion <=> Cobalt-sirohydrochlorin + 2 H+ (R05807, EC 4.99.1.3). Catalysed by sirohydrochlorin cobaltochelatase: caldi_26460.
Step 4: Cobalt-sirohydrochlorin => Cobalt-factor III. Cobalt-sirohydrochlorin + S-Adenosyl-L-methionine <=> Cobalt-factor III + S-Adenosyl-L-homocysteine (R05808, EC 2.1.1.151). Catalysed by precorrin-2/cobalt-factor-2 C20-methyltransferase: cbiL (caldi_26480).
Step 5: Cobalt-factor III => Cobalt-precorrin 4. S-Adenosyl-L-methionine + Cobalt-factor III + Reduced acceptor <=> S-Adenosyl-L-homocysteine + Cobalt-precorrin 4 + Acceptor (R11580, EC 2.1.1.272). Catalysed by precorrin-3B C17-methyltransferase / cobalt-factor III methyltransferase: caldi_26450.
Step 6: Cobalt-precorrin 4 => Cobalt-precorrin 5A. Reaction R05810. No gene is listed for this step.
Step 7: Cobalt-precorrin 5A => Cobalt-precorrin 5B. Reaction R07772. No gene is listed for this step.
Step 8: Cobalt-precorrin 5B => Cobalt-precorrin 6. Cobalt-precorrin 5B + S-Adenosyl-L-methionine <=> Cobalt-precorrin 6 + S-Adenosyl-L-homocysteine (R07773, EC 2.1.1.195). Catalysed by cobalt-precorrin-5B (C1)-methyltransferase: cbiD (caldi_26510).
Step 9: Cobalt-precorrin 6 => Cobalt-dihydro-precorrin 6. Reaction R05812. No gene is listed for this step.
Step 10: Cobalt-dihydro-precorrin 6 => Cobalt-precorrin 7. Cobalt-dihydro-precorrin 6 + S-Adenosyl-L-methionine <=> Cobalt-precorrin 7 + S-Adenosyl-L-homocysteine + CO2 (R07774, EC 2.1.1.196). Catalysed by precorrin-6B C5,15-methyltransferase / cobalt-precorrin-6B C5,C15-methyltransferase: caldi_26490, caldi_26500.
Step 11: Cobalt-precorrin 7 => Cobalt-precorrin 8. Cobalt-precorrin 7 + S-Adenosyl-L-methionine <=> Cobalt-precorrin 8 + S-Adenosyl-L-homocysteine (R07775, EC 2.1.1.289). Catalysed by precorrin-6B C5,15-methyltransferase / cobalt-precorrin-6B C5,C15-methyltransferase: caldi_26490, caldi_26500.
Step 12: Cobalt-precorrin 8 <=> Cobyrinate (R05814, EC 5.4.99.60). Catalysed by precorrin-8X/cobalt-precorrin-8 methylmutase: caldi_26520.
Step 13: Cobyrinate => Cob(II)yrinate a,c diamide. Cobyrinate + 2 L-Glutamine + 2 ATP + 2 H2O <=> Cob(II)yrinate a,c diamide + 2 L-Glutamate + 2 ADP + 2 Orthophosphate (R05815, EC 6.3.5.11). Catalysed by cobyrinic acid a,c-diamide synthase: caldi_00940, caldi_26550.

Riboflavin biosynthesis, plants and bacteria, GTP => riboflavin/FMN/FAD (module M00125, partly present)
Step 1: GTP => 2,5-Diamino-6-(5-phospho-D-ribosylamino)pyrimidin-4(3H)-one. GTP + 4 H2O <=> Formate + 2,5-Diamino-6-(5-phospho-D-ribosylamino)pyrimidin-4(3H)-one + 2 Orthophosphate (R00425, EC 3.5.4.25). Catalysed by 3,4-dihydroxy 2-butanone 4-phosphate synthase / GTP cyclohydrolase II: ribBA (caldi_00080).
Step 2: 2,5-Diamino-6-(5-phospho-D-ribosylamino)pyrimidin-4(3H)-one => 5-Amino-6-(5'-phosphoribosylamino)uracil. 2,5-Diamino-6-(5-phospho-D-ribosylamino)pyrimidin-4(3H)-one + H2O <=> 5-Amino-6-(5'-phosphoribosylamino)uracil + Ammonia (R03459, EC 3.5.4.26). Catalysed by diaminohydroxyphosphoribosylaminopyrimidine deaminase / 5-amino-6-(5-phosphoribosylamino)uracil reductase: ribD (caldi_00100).
Step 3: 5-Amino-6-(5'-phosphoribosylamino)uracil => 5-Amino-6-(5'-phospho-D-ribitylamino)uracil. 5-Amino-6-(5'-phospho-D-ribitylamino)uracil + NADP+ <=> 5-Amino-6-(5'-phosphoribosylamino)uracil + NADPH + H+ (R03458, EC 1.1.1.193). Catalysed by diaminohydroxyphosphoribosylaminopyrimidine deaminase / 5-amino-6-(5-phosphoribosylamino)uracil reductase: ribD.
Step 4: 5-Amino-6-(5'-phospho-D-ribitylamino)uracil => 5-Amino-6-(1-D-ribitylamino)uracil. Reaction R07280. No gene is listed for this step.
Step 5: New starting compound: D-Ribulose 5-phosphate => L-3,4-Dihydroxybutan-2-one 4-phosphate. D-Ribulose 5-phosphate <=> L-3,4-Dihydroxybutan-2-one 4-phosphate + Formate (R07281, EC 4.1.99.12). Catalysed by 3,4-dihydroxy 2-butanone 4-phosphate synthase / GTP cyclohydrolase II: ribBA.
Step 6: 5-Amino-6-(1-D-ribitylamino)uracil + L-3,4-Dihydroxybutan-2-one 4-phosphate => 6,7-Dimethyl-8-(D-ribityl)lumazine. 5-Amino-6-(1-D-ribitylamino)uracil + L-3,4-Dihydroxybutan-2-one 4-phosphate <=> 6,7-Dimethyl-8-(D-ribityl)lumazine + 2 H2O + Orthophosphate (R04457, EC 2.5.1.78). Catalysed by 6,7-dimethyl-8-ribityllumazine synthase: ribH (caldi_00060).
Step 7: 6,7-Dimethyl-8-(D-ribityl)lumazine => Riboflavin. 2 6,7-Dimethyl-8-(D-ribityl)lumazine <=> Riboflavin + 5-Amino-6-(1-D-ribitylamino)uracil (R00066, EC 2.5.1.9). Catalysed by riboflavin synthase: caldi_00090.
Step 8: Riboflavin => FMN. ATP + Riboflavin <=> ADP + FMN (R00549, EC 2.7.1.26). Catalysed by riboflavin kinase / FMN adenylyltransferase: ribF (caldi_04970).
Step 9: FMN => FAD. ATP + FMN <=> Diphosphate + FAD (R00161, EC 2.7.7.2). Catalysed by riboflavin kinase / FMN adenylyltransferase: ribF.

Pimeloyl-ACP biosynthesis, BioC-BioH pathway, malonyl-ACP => pimeloyl-ACP (module M00572, partly present)
Step 1: Malonyl-[acyl-carrier protein] => Malonyl-[acp] methyl ester. Reaction R09543. No gene is listed for this step.
Step 2: Malonyl-[acp] methyl ester => 3-Ketoglutaryl-[acp] methyl ester. Malonyl-[acp] methyl ester + Malonyl-[acyl-carrier protein] <=> 3-Ketoglutaryl-[acp] methyl ester + CO2 + Acyl-carrier protein (R10115, EC 2.3.1.179). Catalysed by 3-oxoacyl-[acyl-carrier-protein] synthase II: caldi_17000.
Step 3: 3-Ketoglutaryl-[acp] methyl ester => 3-Hydroxyglutaryl-[acp] methyl ester. 3-Ketoglutaryl-[acp] methyl ester + NADPH + H+ <=> 3-Hydroxyglutaryl-[acp] methyl ester + NADP+ (R10116, EC 1.1.1.100). Catalysed by 3-oxoacyl-[acyl-carrier protein] reductase: caldi_00790, fabG_1 (caldi_06650), caldi_07610, fabG_2 (caldi_12010), caldi_12220, caldi_13030, caldi_17020, caldi_20410.
Step 4: 3-Hydroxyglutaryl-[acp] methyl ester => Enoylglutaryl-[acp] methyl ester. 3-Hydroxyglutaryl-[acp] methyl ester <=> Enoylglutaryl-[acp] methyl ester + H2O (R10117, EC 4.2.1.59). Catalysed by 3-hydroxyacyl-[acyl-carrier-protein] dehydratase: fabZ (caldi_28400).
Step 5: Enoylglutaryl-[acp] methyl ester => Glutaryl-[acp] methyl ester. Enoylglutaryl-[acp] methyl ester + NADPH + H+ <=> Glutaryl-[acp] methyl ester + NADP+ (R10118, EC 1.3.1.10). Catalysed by enoyl-[acyl-carrier protein] reductase I: caldi_35410.
Step 6: Glutaryl-[acp] methyl ester => 3-Ketopimeloyl-[acp] methyl ester. Glutaryl-[acp] methyl ester + Malonyl-[acyl-carrier protein] <=> 3-Ketopimeloyl-[acp] methyl ester + CO2 + Acyl-carrier protein (R10119, EC 2.3.1.179). Catalysed by 3-oxoacyl-[acyl-carrier-protein] synthase II: caldi_17000.
Step 7: 3-Ketopimeloyl-[acp] methyl ester => 3-Hydroxypimeloyl-[acp] methyl ester. 3-Ketopimeloyl-[acp] methyl ester + NADPH + H+ <=> 3-Hydroxypimeloyl-[acp] methyl ester + NADP+ (R10120, EC 1.1.1.100). Catalysed by 3-oxoacyl-[acyl-carrier protein] reductase: caldi_00790, fabG_1, caldi_07610, fabG_2, caldi_12220, caldi_13030, caldi_17020, caldi_20410.
Step 8: 3-Hydroxypimeloyl-[acp] methyl ester => Enoylpimeloyl-[acp] methyl ester. 3-Hydroxypimeloyl-[acp] methyl ester <=> Enoylpimeloyl-[acp] methyl ester + H2O (R10121, EC 4.2.1.59). Catalysed by 3-hydroxyacyl-[acyl-carrier-protein] dehydratase: fabZ.
Step 9: Enoylpimeloyl-[acp] methyl ester => Pimeloyl-[acyl-carrier protein] methyl ester. Enoylpimeloyl-[acp] methyl ester + NADPH + H+ <=> Pimeloyl-[acyl-carrier protein] methyl ester + NADP+ (R10122, EC 1.3.1.10). Catalysed by enoyl-[acyl-carrier protein] reductase I: caldi_35410.
Step 10: Pimeloyl-[acyl-carrier protein] methyl ester => Pimeloyl-[acyl-carrier protein]. Reaction R09725. No gene is listed for this step.

Heme biosynthesis, plants and bacteria, glutamate => heme (module M00121, partly present)
Step 1: L-Glutamate => L-Glutamyl-tRNA(Glu). tRNA(Glu) + L-Glutamate + ATP <=> L-Glutamyl-tRNA(Glu) + Diphosphate + AMP (R05578, EC 6.1.1.17). Catalysed by glutamyl-tRNA synthetase: gltX (caldi_30520).
Step 2: L-Glutamyl-tRNA(Glu) => (S)-4-Amino-5-oxopentanoate. L-Glutamyl-tRNA(Glu) + NADPH + H+ <=> (S)-4-Amino-5-oxopentanoate + tRNA(Glu) + NADP+ (R04109, EC 1.2.1.70). Catalysed by glutamyl-tRNA reductase: hemA (caldi_03120).
Step 3: (S)-4-Amino-5-oxopentanoate => 5-Aminolevulinate. 5-Aminolevulinate <=> (S)-4-Amino-5-oxopentanoate (R02272, EC 5.4.3.8). Catalysed by glutamate-1-semialdehyde 2,1-aminomutase: gsaB (caldi_23300), caldi_34840.
Step 4: 5-Aminolevulinate => Porphobilinogen. 2 5-Aminolevulinate <=> Porphobilinogen + 2 H2O (R00036, EC 4.2.1.24). Catalysed by porphobilinogen synthase: caldi_03160.
Step 5: Porphobilinogen => Hydroxymethylbilane. 4 Porphobilinogen + H2O <=> Hydroxymethylbilane + 4 Ammonia (R00084, EC 2.5.1.61). Catalysed by hydroxymethylbilane synthase: hemC (caldi_03140).
Step 6: Hydroxymethylbilane => Uroporphyrinogen III. Reaction R03165. No gene is listed for this step.
Step 7: Uroporphyrinogen III => Coproporphyrinogen III. Uroporphyrinogen III <=> Coproporphyrinogen III + 4 CO2 (R03197, EC 4.1.1.37). Catalysed by uroporphyrinogen decarboxylase: hemE (caldi_33990).
Step 8: Coproporphyrinogen III => Protoporphyrinogen IX. Reaction R03220 or R06895. No gene is listed for this step.
Step 9: Protoporphyrinogen IX => Protoporphyrin. Protoporphyrinogen IX + 3 Oxygen <=> Protoporphyrin + 3 Hydrogen peroxide (R03222, EC 1.3.3.4). Catalysed by protoporphyrinogen/coproporphyrinogen III oxidase: hemY (caldi_33970).
Step 10: Protoporphyrin => Heme. Reaction R00310. No gene is listed for this step.

Heme biosynthesis, bacteria, glutamyl-tRNA => coproporphyrin III => heme (module M00926, partly present)
Step 1: L-Glutamyl-tRNA(Glu) => (S)-4-Amino-5-oxopentanoate. Reaction R04109 (hemA), as in step 2 of module M00121.
Step 2: (S)-4-Amino-5-oxopentanoate => 5-Aminolevulinate. Reaction R02272 (gsaB, caldi_34840), as in step 3 of module M00121.
Step 3: 5-Aminolevulinate => Porphobilinogen. Reaction R00036 (caldi_03160), as in step 4 of module M00121.
Step 4: Porphobilinogen => Hydroxymethylbilane. Reaction R00084 (hemC), as in step 5 of module M00121.
Step 5: Hydroxymethylbilane => Uroporphyrinogen III. Reaction R03165. No gene is listed for this step.
Step 6: Uroporphyrinogen III => Coproporphyrinogen III. Reaction R03197 (hemE), as in step 7 of module M00121.
Step 7: Coproporphyrinogen III => Coproporphyrin III. Coproporphyrinogen III + 3 Oxygen <=> Coproporphyrin III + 3 Hydrogen peroxide (R04178, EC 1.3.3.15). Catalysed by protoporphyrinogen/coproporphyrinogen III oxidase: hemY.
Step 8: Coproporphyrin III => Fe-coproporphyrin III. Reaction R11329. No gene is listed for this step.
Step 9: Fe-coproporphyrin III => Heme. Fe-coproporphyrin III + 2 Hydrogen peroxide <=> Heme + 2 CO2 + 4 H2O (R11522, EC 1.3.98.5). Catalysed by hydrogen peroxide-dependent heme synthase: ywfI (caldi_00530).

De novo pyrimidine biosynthesis, glutamine (+ PRPP) => UMP (module M00051, partly present)
Step 1: L-Glutamine => Carbamoyl phosphate. 2 ATP + L-Glutamine + HCO3- + H2O <=> 2 ADP + Orthophosphate + L-Glutamate + Carbamoyl phosphate (R00575, EC 6.3.5.5). Catalysed by carbamoyl-phosphate synthase large subunit: caldi_23930; carbamoyl-phosphate synthase small subunit: carA (caldi_23940).
Step 2: Carbamoyl phosphate => N-Carbamoyl-L-aspartate. Carbamoyl phosphate + L-Aspartate <=> Orthophosphate + N-Carbamoyl-L-aspartate (R01397, EC 2.1.3.2). Catalysed by aspartate carbamoyltransferase catalytic subunit: pyrB (caldi_17800).
Step 3: N-Carbamoyl-L-aspartate => (S)-Dihydroorotate. (S)-Dihydroorotate + H2O <=> N-Carbamoyl-L-aspartate (R01993, EC 3.5.2.3). Catalysed by dihydroorotase: pyrC (caldi_17790).
Step 4: (S)-Dihydroorotate => Orotate. (S)-Dihydroorotate + NAD+ <=> Orotate + H+ + NADH (R01869, EC 1.3.1.14). Catalysed by dihydroorotate dehydrogenase electron transfer subunit: pyrK (caldi_17780); dihydroorotate dehydrogenase (NAD+) catalytic subunit: pyrD (caldi_17770).
Step 5: Orotate + 5-Phospho-alpha-D-ribose 1-diphosphate => Orotidine 5'-phosphate. Orotidine 5'-phosphate + Diphosphate <=> Orotate + 5-Phospho-alpha-D-ribose 1-diphosphate (R01870, EC 2.4.2.10). Catalysed by orotate phosphoribosyltransferase: pyrE (caldi_17760).
Step 6: Orotidine 5'-phosphate => UMP. Orotidine 5'-phosphate <=> UMP + CO2 (R00965, EC 4.1.1.23). Catalysed by orotidine-5'-phosphate decarboxylase: pyrF (caldi_18120).

Cobalamin biosynthesis, cobyrinate a,c-diamide => cobalamin (module M00122, partly present)
Step 1: Cob(II)yrinate a,c diamide => Adenosyl cobyrinate a,c diamide. 2 ATP + 2 Cob(II)yrinate a,c diamide + [Reduced NADPH---hemoprotein reductase] <=> 2 Triphosphate + 2 Adenosyl cobyrinate a,c diamide + [Oxidized NADPH---hemoprotein reductase] (R12184, EC 2.5.1.17). Catalysed by cob(I)alamin adenosyltransferase: caldi_24430; cob(I)alamin adenosyltransferase: caldi_22000.
Step 2: Adenosyl cobyrinate a,c diamide => Adenosyl cobyrinate hexaamide. Adenosyl cobyrinate a,c diamide + 4 L-Glutamine + 4 ATP + 4 H2O <=> Adenosyl cobyrinate hexaamide + 4 L-Glutamate + 4 Orthophosphate + 4 ADP (R05225, EC 6.3.5.10). Catalysed by adenosylcobyric acid synthase: caldi_22010.
Step 3: Adenosyl cobyrinate hexaamide => Adenosyl cobinamide. ATP + Adenosyl cobyrinate hexaamide + (R)-1-Aminopropan-2-ol <=> ADP + Orthophosphate + Adenosyl cobinamide (R07302, EC 6.3.1.10). Catalysed by adenosylcobinamide-phosphate synthase: cobD (caldi_19870).
Step 4: Adenosyl cobinamide => Adenosyl cobinamide phosphate. Reaction R05221 or R06558. No gene is listed for this step.
* Alternative to steps 3-4: Adenosyl cobyrinate hexaamide => Adenosyl cobinamide phosphate. Adenosyl cobyrinate hexaamide + D-1-Aminopropan-2-ol O-phosphate + ATP <=> Adenosyl cobinamide phosphate + ADP + Orthophosphate (R06529, EC 6.3.1.10). Catalysed by adenosylcobinamide-phosphate synthase: cobD.
Step 5: Adenosyl cobinamide phosphate => Adenosine-GDP-cobinamide. Reaction R05222. No gene is listed for this step.
Step 6: New starting compound: Dimethylbenzimidazole => N1-(5-Phospho-alpha-D-ribosyl)-5,6-dimethylbenzimidazole. Nicotinate D-ribonucleotide + Dimethylbenzimidazole <=> Nicotinate + N1-(5-Phospho-alpha-D-ribosyl)-5,6-dimethylbenzimidazole + H+ (R04148, EC 2.4.2.21). Catalysed by nicotinate-nucleotide--dimethylbenzimidazole phosphoribosyltransferase: cobT (caldi_25900).
Step 7: N1-(5-Phospho-alpha-D-ribosyl)-5,6-dimethylbenzimidazole => alpha-Ribazole. Reaction R04594. No gene is listed for this step.
Step 8: Adenosine-GDP-cobinamide + alpha-Ribazole => Cobamide coenzyme. Cobamide coenzyme + GMP <=> Adenosine-GDP-cobinamide + alpha-Ribazole (R05223, EC 2.7.8.26). Catalysed by adenosylcobinamide-GDP ribazoletransferase: caldi_01980.

Cobalamin biosynthesis, aerobic, uroporphyrinogen III => precorrin 2 => cobyrinate a,c-diamide (module M00925, partly present)
Step 1: Uroporphyrinogen III => Precorrin 2. Reaction R03194 (caldi_26430), as in step 1 of module M00924.
Step 2: Precorrin 2 => Precorrin 3A. S-Adenosyl-L-methionine + Precorrin 2 <=> S-Adenosyl-L-homocysteine + Precorrin 3A + H+ (R03948, EC 2.1.1.130). Catalysed by precorrin-2/cobalt-factor-2 C20-methyltransferase: cbiL.
Step 3: Precorrin 3A => Precorrin 3B. Reaction R05217. No gene is listed for this step.
Step 4: Precorrin 3B => Precorrin 4. S-Adenosyl-L-methionine + Precorrin 3B <=> S-Adenosyl-L-homocysteine + Precorrin 4 (R05180, EC 2.1.1.131). Catalysed by precorrin-3B C17-methyltransferase / cobalt-factor III methyltransferase: caldi_26450.
Step 5: Precorrin 4 => Precorrin 5. Reaction R05181. No gene is listed for this step.
Step 6: Precorrin 5 => Precorrin 6X. Reaction R05219. No gene is listed for this step.
Step 7: Precorrin 6X => Precorrin 6Y. Reaction R05150. No gene is listed for this step.
Step 8: Precorrin 6Y => Precorrin 8X. 2 S-Adenosyl-L-methionine + Precorrin 6Y <=> 2 S-Adenosyl-L-homocysteine + Precorrin 8X + CO2 (R05149, EC 2.1.1.132). Catalysed by precorrin-6B C5,15-methyltransferase / cobalt-precorrin-6B C5,C15-methyltransferase: caldi_26490, caldi_26500.
Step 9: Precorrin 8X <=> Hydrogenobyrinate (R05177, EC 5.4.99.61). Catalysed by precorrin-8X/cobalt-precorrin-8 methylmutase: caldi_26520.
Step 10: Hydrogenobyrinate => Hydrogenobyrinate a,c diamide. Hydrogenobyrinate + 2 L-Glutamine + 2 ATP + 2 H2O <=> Hydrogenobyrinate a,c diamide + 2 Orthophosphate + 2 L-Glutamate + 2 ADP (R05224, EC 6.3.5.9). Catalysed by cobyrinic acid a,c-diamide synthase: caldi_00940, caldi_26550.
Step 11: Hydrogenobyrinate a,c diamide => Cob(II)yrinate a,c diamide. Reaction R05227. No gene is listed for this step.

Thiamine biosynthesis, prokaryotes, AIR (+ DXP/tyrosine) => TMP/TPP (module M00127, partly present)
Step 1: Sulfur-carrier protein => Adenylyl-[sulfur-carrier protein]. Reaction R07459. No gene is listed for this step.
Step 2: Adenylyl-[sulfur-carrier protein] => Thiocarboxy-[sulfur-carrier protein]. [Enzyme]-S-sulfanylcysteine + Adenylyl-[sulfur-carrier protein] + Reduced acceptor <=> AMP + Thiocarboxy-[sulfur-carrier protein] + [Enzyme]-cysteine + Acceptor (R07461, EC 2.8.1.4). Catalysed by tRNA uracil 4-sulfurtransferase: thiI (caldi_26990).
Step 3: New starting compound: L-Tyrosine => Iminoglycine. Reaction R10246. No gene is listed for this step.
Step 4: 1-Deoxy-D-xylulose 5-phosphate + Iminoglycine + Thiocarboxy-[sulfur-carrier protein] => 2-[(2R,5Z)-2-Carboxy-4-methylthiazol-5(2H)-ylidene]ethyl phosphate. 1-Deoxy-D-xylulose 5-phosphate + Iminoglycine + Thiocarboxy-[sulfur-carrier protein] <=> 2-[(2R,5Z)-2-Carboxy-4-methylthiazol-5(2H)-ylidene]ethyl phosphate + Sulfur-carrier protein + 2 H2O (R10247, EC 2.8.1.10). Catalysed by thiazole synthase: caldi_18580.
Step 5: 2-[(2R,5Z)-2-Carboxy-4-methylthiazol-5(2H)-ylidene]ethyl phosphate => 2-(2-Carboxy-4-methylthiazol-5-yl)ethyl phosphate. Reaction R09977. No gene is listed for this step.
Step 6: New starting compound: Aminoimidazole ribotide => 4-Amino-2-methyl-5-(phosphooxymethyl)pyrimidine. Aminoimidazole ribotide + S-Adenosyl-L-methionine <=> 4-Amino-2-methyl-5-(phosphooxymethyl)pyrimidine + 5'-Deoxyadenosine + L-Methionine + Formate + CO (R03472, EC 4.1.99.17). Catalysed by phosphomethylpyrimidine synthase: thiC (caldi_19710).
Step 7: 4-Amino-2-methyl-5-(phosphooxymethyl)pyrimidine => 4-Amino-5-hydroxymethyl-2-methylpyrimidine diphosphate. ATP + 4-Amino-2-methyl-5-(phosphooxymethyl)pyrimidine <=> ADP + 4-Amino-5-hydroxymethyl-2-methylpyrimidine diphosphate (R04509, EC 2.7.4.7). Catalysed by hydroxymethylpyrimidine/phosphomethylpyrimidine kinase: caldi_20540.
Step 8: 4-Amino-5-hydroxymethyl-2-methylpyrimidine diphosphate + 2-(2-Carboxy-4-methylthiazol-5-yl)ethyl phosphate => Thiamin monophosphate. 4-Amino-5-hydroxymethyl-2-methylpyrimidine diphosphate + 2-(2-Carboxy-4-methylthiazol-5-yl)ethyl phosphate <=> Thiamin monophosphate + Diphosphate + CO2 (R10712, EC 2.5.1.3). Catalysed by thiamine-phosphate pyrophosphorylase: thiE_1 (caldi_18590), thiE_2 (caldi_20520).
Step 9: Thiamin monophosphate => Thiamin diphosphate. Reaction R00617. No gene is listed for this step.

Pantothenate biosynthesis, valine/L-aspartate => pantothenate (module M00119, partly present)
Step 1: L-Valine <=> 3-Methyl-2-oxobutanoic acid. L-Valine + 2-Oxoglutarate <=> 3-Methyl-2-oxobutanoic acid + L-Glutamate (R01214, EC 2.6.1.42). Catalysed by branched-chain amino acid aminotransferase: caldi_33470.
Step 2: 3-Methyl-2-oxobutanoic acid => 2-Dehydropantoate. 5,10-Methylenetetrahydrofolate + 3-Methyl-2-oxobutanoic acid + H2O <=> Tetrahydrofolate + 2-Dehydropantoate (R01226, EC 2.1.2.11). Catalysed by 3-methyl-2-oxobutanoate hydroxymethyltransferase: panB (caldi_16030).
Step 3: 2-Dehydropantoate => (R)-Pantoate. (R)-Pantoate + NADP+ <=> 2-Dehydropantoate + NADPH + H+ (R02472, EC 1.1.1.169). Catalysed by 2-dehydropantoate 2-reductase: caldi_16220, caldi_23290.
Step 4: New starting compound: L-Aspartate => beta-Alanine. Reaction R00489. No gene is listed for this step.
Step 5: (R)-Pantoate + beta-Alanine => Pantothenate. ATP + (R)-Pantoate + beta-Alanine <=> AMP + Diphosphate + Pantothenate (R02473, EC 6.3.2.1). Catalysed by pantoate--beta-alanine ligase: panC (caldi_16040).

NAD biosynthesis, aspartate => quinolinate => NAD (module M00115, partly present)
Step 1: L-Aspartate => Iminoaspartate. Reaction R00481 or R07410 or R07407. No gene is listed for this step.
Step 2: Iminoaspartate => Quinolinate. Reaction R04292. No gene is listed for this step.
Step 3: Quinolinate => Nicotinate D-ribonucleotide. Nicotinate D-ribonucleotide + Diphosphate + CO2 <=> Quinolinate + 5-Phospho-alpha-D-ribose 1-diphosphate (R03348, EC 2.4.2.19). Catalysed by nicotinate-nucleotide pyrophosphorylase (carboxylating): nadC (caldi_31560).
Step 4: Nicotinate D-ribonucleotide => Deamino-NAD+. ATP + Nicotinate D-ribonucleotide <=> Diphosphate + Deamino-NAD+ (R03005, EC 2.7.7.18). Catalysed by nicotinate-nucleotide adenylyltransferase: nadD (caldi_25510).
Step 5: Deamino-NAD+ => NAD+. ATP + Deamino-NAD+ + Ammonia <=> AMP + Diphosphate + NAD+ (R00189, EC 6.3.1.5). Catalysed by NAD+ synthase: nadE (caldi_19030).

Lipoic acid biosynthesis, plants and bacteria, octanoyl-ACP => dihydrolipoyl-E2/H (module M00881, partly present)
Step 1: Octanoyl-[acp] => [Lipoyl-carrier protein E2]-N6-octanoyl-L-lysine. Reaction R12427. No gene is listed for this step.
Step 2: [Lipoyl-carrier protein E2]-N6-octanoyl-L-lysine => Enzyme N6-(dihydrolipoyl)lysine. [Lipoyl-carrier protein E2]-N6-octanoyl-L-lysine + [Fe-S] cluster scaffold protein carrying a [4Fe-4S]2+ cluster + 2 S-Adenosyl-L-methionine + 2 Reduced [2Fe-2S] ferredoxin + 8 H+ <=> Enzyme N6-(dihydrolipoyl)lysine + [Fe-S] cluster scaffold protein + 2 Hydrogen sulfide + 4 Fe2+ + 2 L-Methionine + 2 5'-Deoxyadenosine + 2 Oxidized [2Fe-2S] ferredoxin (R12423, EC 2.8.1.8). Catalysed by lipoyl synthase: lipA (caldi_20080).
Step 3: From the substrate of step 1: Octanoyl-[acp] => [Glycine cleavage system H]-N6-octanoyl-L-lysine. Octanoyl-[acp] + Glycine cleavage system H <=> [Glycine cleavage system H]-N6-octanoyl-L-lysine + Acyl-carrier protein (R12428, EC 2.3.1.181). Catalysed by lipoyl(octanoyl) transferase: lipM (caldi_13270).
Step 4: [Glycine cleavage system H]-N6-octanoyl-L-lysine => Dihydrolipoylprotein. [Glycine cleavage system H]-N6-octanoyl-L-lysine + [Fe-S] cluster scaffold protein carrying a [4Fe-4S]2+ cluster + 2 S-Adenosyl-L-methionine + 2 Reduced [2Fe-2S] ferredoxin + 8 H+ <=> Dihydrolipoylprotein + [Fe-S] cluster scaffold protein + 2 Hydrogen sulfide + 4 Fe2+ + 2 L-Methionine + 2 5'-Deoxyadenosine + 2 Oxidized [2Fe-2S] ferredoxin (R12424, EC 2.8.1.8). Catalysed by lipoyl synthase: lipA.

Menaquinone biosynthesis, modified futalosine pathway (module M00931, partly present)
Step 1: Chorismate => 3-[(1-Carboxyvinyl)oxy]benzoate. Chorismate <=> 3-[(1-Carboxyvinyl)oxy]benzoate + H2O (R10666, EC 4.2.1.151). Catalysed by chorismate dehydratase: mqnA (caldi_02190).
Step 2: 3-[(1-Carboxyvinyl)oxy]benzoate => 6-Amino-6-deoxyfutalosine. S-Adenosyl-L-methionine + 3-[(1-Carboxyvinyl)oxy]benzoate + H2O <=> 6-Amino-6-deoxyfutalosine + L-Methionine + HCO3- (R10667, EC 2.5.1.120). Catalysed by aminodeoxyfutalosine synthase: mqnE_1 (caldi_02180), mqnE_2 (caldi_20340).
Step 3: 6-Amino-6-deoxyfutalosine => Dehypoxanthine futalosine. Reaction R10668. No gene is listed for this step.
Step 4: Dehypoxanthine futalosine => Cyclic dehypoxanthine futalosine. Dehypoxanthine futalosine + S-Adenosyl-L-methionine <=> Cyclic dehypoxanthine futalosine + 5'-Deoxyadenosine + L-Methionine (R08588, EC 1.21.98.1). Catalysed by cyclic dehypoxanthinyl futalosine synthase: mqnC (caldi_02200).
Step 5: Cyclic dehypoxanthine futalosine => 1,4-Dihydroxy-6-naphthoate. Reaction R08589. No gene is listed for this step.

Further reactions
* (1R,6R)-6-Hydroxy-2-succinylcyclohexa-2,4-diene-1-carboxylate => 2-Succinylbenzoate. 2-Succinylbenzoate + H2O <=> (1R,6R)-6-Hydroxy-2-succinylcyclohexa-2,4-diene-1-carboxylate (R04031, EC 4.2.1.113). Catalysed by o-succinylbenzoate synthase: menC (caldi_06200).
* Demethylmenaquinol => Menaquinol. Demethylmenaquinol + S-Adenosyl-L-methionine <=> Menaquinol + S-Adenosyl-L-homocysteine (R09736, EC 2.1.1.163). Catalysed by demethylmenaquinone methyltransferase / 2-methoxy-6-polyprenyl-1,4-benzoquinol methylase: menG (caldi_03090).
* 4-Hydroxybenzoate + all-trans-Polyprenyl diphosphate => 4-Hydroxy-3-polyprenylbenzoate. all-trans-Polyprenyl diphosphate + 4-Hydroxybenzoate <=> 4-Hydroxy-3-polyprenylbenzoate + Diphosphate (R05000, EC 2.5.1.39). Catalysed by 4-hydroxybenzoate polyprenyltransferase: caldi_03080.
* 4-Hydroxy-3-polyprenylbenzoate => 2-Polyprenylphenol. 2-Polyprenylphenol + CO2 <=> 4-Hydroxy-3-polyprenylbenzoate (R04985, EC 4.1.1.98). Catalysed by 4-hydroxy-3-polyprenylbenzoate decarboxylase: caldi_03070; flavin prenyltransferase: caldi_03020.
* 2-Methoxy-6-all-trans-polyprenyl-1,4-benzoquinol => 5-Methoxy-2-methyl-3-(all-trans-polyprenyl)benzene-1,4-diol. S-Adenosyl-L-methionine + 2-Methoxy-6-all-trans-polyprenyl-1,4-benzoquinol <=> S-Adenosyl-L-homocysteine + 5-Methoxy-2-methyl-3-(all-trans-polyprenyl)benzene-1,4-diol (R09737, EC 2.1.1.201). Catalysed by demethylmenaquinone methyltransferase / 2-methoxy-6-polyprenyl-1,4-benzoquinol methylase: menG.
* L-Formylkynurenine => L-Kynurenine. L-Formylkynurenine + H2O <=> Formate + L-Kynurenine (R01959, EC 3.5.1.9). Catalysed by arylformamidase: caldi_12620.
* D-Mannose 1-phosphate => GDP-mannose. GTP + D-Mannose 1-phosphate <=> Diphosphate + GDP-mannose (R00885, EC 2.7.7.13). Catalysed by mannose-1-phosphate guanylyltransferase: caldi_21260.
* 7,8-Dihydroneopterin => 6-(Hydroxymethyl)-7,8-dihydropterin. 7,8-Dihydroneopterin <=> Glycolaldehyde + 6-(Hydroxymethyl)-7,8-dihydropterin (R03504, EC 4.1.2.25). Catalysed by 7,8-dihydroneopterin aldolase/epimerase/oxygenase: caldi_15560, caldi_31540.
* 6-(Hydroxymethyl)-7,8-dihydropterin => Dihydropteroate. 6-(Hydroxymethyl)-7,8-dihydropterin + 4-Aminobenzoate <=> Dihydropteroate + H2O (R03066, EC 2.5.1.15). Catalysed by dihydropteroate synthase: caldi_31530.
* 6-Hydroxymethyl-7,8-dihydropterin diphosphate => Dihydropteroate. 6-Hydroxymethyl-7,8-dihydropterin diphosphate + 4-Aminobenzoate <=> Diphosphate + Dihydropteroate (R03067, EC 2.5.1.15). Catalysed by dihydropteroate synthase: caldi_31530.
* Dihydropteroate => Dihydrofolate. ATP + Dihydropteroate + L-Glutamate <=> ADP + Orthophosphate + Dihydrofolate (R02237, EC 6.3.2.12, 6.3.2.17). Catalysed by dihydrofolate synthase / folylpolyglutamate synthase: caldi_26050.
* D-Glucose 1-phosphate => UDP-glucose. UTP + D-Glucose 1-phosphate <=> Diphosphate + UDP-glucose (R00289, EC 2.7.7.9). Catalysed by UTP--glucose-1-phosphate uridylyltransferase: caldi_35290.
* D-Glyceraldehyde 3-phosphate => (5-Formylfuran-3-yl)methyl phosphate. (5-Formylfuran-3-yl)methyl phosphate + Orthophosphate + 2 H2O <=> 2 D-Glyceraldehyde 3-phosphate (R10935, EC 4.2.3.153). Catalysed by (5-formylfuran-3-yl)methyl phosphate synthase: caldi_15500.
* Phosphoenolpyruvate => (2R)-O-Phospho-3-sulfolactate. (2R)-O-Phospho-3-sulfolactate <=> Sulfite + Phosphoenolpyruvate (R07476, EC 4.4.1.19). Catalysed by phosphosulfolactate synthase: caldi_01410.
* Fe-coproporphyrin III => Heme. Fe-coproporphyrin III + 2 S-Adenosyl-L-methionine <=> Heme + 2 CO2 + 2 5'-Deoxyadenosine + 2 L-Methionine (R12002, EC 1.3.98.6). Catalysed by AdoMet-dependent heme synthase: caldi_27630.
* D-Ribose 5-phosphate + D-Glyceraldehyde 3-phosphate + L-Glutamine => Pyridoxal phosphate. D-Ribose 5-phosphate + D-Glyceraldehyde 3-phosphate + L-Glutamine <=> Pyridoxal phosphate + L-Glutamate + 3 H2O + Orthophosphate (R10089, EC 4.3.3.6). Catalysed by pyridoxal 5'-phosphate synthase pdxS subunit: pdxS (caldi_29690); pyridoxal 5'-phosphate synthase pdxT subunit: pdxT (caldi_29700).
* Chorismate => 4-Amino-4-deoxychorismate. Chorismate + L-Glutamine <=> 4-Amino-4-deoxychorismate + L-Glutamate (R01716, EC 2.6.1.85). Catalysed by para-aminobenzoate synthetase component I: caldi_15470.
* Phylloquinone => Phylloquinol. Phylloquinone + NADH + H+ <=> Phylloquinol + NAD+ (R03816, EC 1.6.5.2). Catalysed by NAD(P)H dehydrogenase (quinone): wrbA (caldi_02880).
* GTP => 7,8-Dihydroneopterin 3'-triphosphate. GTP + H2O <=> 7,8-Dihydroneopterin 3'-triphosphate + Formate (R00424, EC 3.5.4.16). Catalysed by GTP cyclohydrolase IA: folE (caldi_20020).
* 4-Methyl-5-(2-phosphooxyethyl)thiazole + 4-Amino-5-hydroxymethyl-2-methylpyrimidine diphosphate => Thiamin monophosphate. 4-Amino-5-hydroxymethyl-2-methylpyrimidine diphosphate + 4-Methyl-5-(2-phosphooxyethyl)thiazole <=> Diphosphate + Thiamin monophosphate (R03223, EC 2.5.1.3). Catalysed by thiamine-phosphate pyrophosphorylase: thiE_1, thiE_2.
* Menaquinone => Menaquinol. Menaquinone + H+ + NADH <=> Menaquinol + NAD+ (R02964, EC 1.6.5.2). Catalysed by NAD(P)H dehydrogenase (quinone): wrbA.
* NAD+ => NADP+. ATP + NAD+ <=> ADP + NADP+ (R00104, EC 2.7.1.23). Catalysed by NAD+ kinase: nadK (caldi_09880).
* Tetrahydrofolate <=> THF-L-glutamate. ATP + Tetrahydrofolate + L-Glutamate <=> ADP + Orthophosphate + THF-L-glutamate (R00942, EC 6.3.2.17). Catalysed by dihydrofolate synthase / folylpolyglutamate synthase: caldi_26050.
* Thiamine => 5-(2-Hydroxyethyl)-4-methylthiazole + 4-Amino-5-hydroxymethyl-2-methylpyrimidine. Thiamine + H2O <=> 4-Amino-5-hydroxymethyl-2-methylpyrimidine + 5-(2-Hydroxyethyl)-4-methylthiazole + H+ (R02133, EC 3.5.99.2). Catalysed by thiaminase (transcriptional activator TenA): caldi_07450.
* 4-Amino-5-hydroxymethyl-2-methylpyrimidine => 4-Amino-2-methyl-5-(phosphooxymethyl)pyrimidine. ATP + 4-Amino-5-hydroxymethyl-2-methylpyrimidine <=> ADP + 4-Amino-2-methyl-5-(phosphooxymethyl)pyrimidine (R03471, EC 2.7.1.49). Catalysed by hydroxymethylpyrimidine/phosphomethylpyrimidine kinase: caldi_20540.
* 5-(2-Hydroxyethyl)-4-methylthiazole => 4-Methyl-5-(2-phosphooxyethyl)thiazole. ATP + 5-(2-Hydroxyethyl)-4-methylthiazole <=> ADP + 4-Methyl-5-(2-phosphooxyethyl)thiazole (R04448, EC 2.7.1.50). Catalysed by hydroxyethylthiazole kinase: thiM (caldi_20530).
* Enzyme N6-(dihydrolipoyl)lysine <=> Enzyme N6-(lipoyl)lysine. Enzyme N6-(dihydrolipoyl)lysine + NAD+ <=> Enzyme N6-(lipoyl)lysine + NADH + H+ (R07618, EC 1.8.1.4). Catalysed by dihydrolipoyl dehydrogenase: caldi_01390, pdhD (caldi_06490), bfmbC (caldi_20140), caldi_33740.
* L-Methionine => S-Adenosyl-L-methionine. Orthophosphate + Diphosphate + S-Adenosyl-L-methionine <=> ATP + L-Methionine + H2O (R00177, EC 2.5.1.6). Catalysed by S-adenosylmethionine synthetase: metK (caldi_28390).
* Nicotinate => Nicotinate D-ribonucleotide. Nicotinate D-ribonucleotide + Diphosphate + ADP + Orthophosphate <=> Nicotinate + 5-Phospho-alpha-D-ribose 1-diphosphate + ATP + H2O + H+ (R01724, EC 6.3.4.21). Catalysed by nicotinate phosphoribosyltransferase: caldi_23470.
* Cob(I)alamin => Cobamide coenzyme. ATP + Cob(I)alamin <=> Triphosphate + Cobamide coenzyme (R01492, EC 2.5.1.17). Catalysed by cob(I)alamin adenosyltransferase: caldi_24430; cob(I)alamin adenosyltransferase: caldi_22000.
* L-Cysteine => [Enzyme]-S-sulfanylcysteine. [Enzyme]-cysteine + L-Cysteine <=> [Enzyme]-S-sulfanylcysteine + L-Alanine (R07460, EC 2.8.1.7). Catalysed by cysteine desulfurase: caldi_16780, caldi_26980.
* THF-polyglutamate <=> THF-polyglutamate. ATP + THF-polyglutamate(n) + L-Glutamate <=> ADP + Orthophosphate + THF-polyglutamate(n+1) (R04241, EC 6.3.2.17). Catalysed by dihydrofolate synthase / folylpolyglutamate synthase: caldi_26050.

Other genes on the map
* caldi_31550: 2-amino-4-hydroxy-6-hydroxymethyldihydropteridine diphosphokinase [K00950; EC 2.7.6.3]

Modules complete in this genome
* Adenine ribonucleotide biosynthesis, IMP => ADP,ATP (M00049)
* Pyrimidine ribonucleotide biosynthesis, UMP => UDP/UTP,CDP/CTP (M00052)
* C1-unit interconversion, prokaryotes (M00140)
* Coenzyme A biosynthesis, pantothenate => CoA (M00120)
* Molybdenum cofactor biosynthesis, GTP => molybdenum cofactor (M00880)
* Pyridoxal phosphate biosynthesis, R5P + glyceraldehyde-3P + glutamine => pyridoxal-P (M00916)
